EMBL GEMs Hoeflea olei JC234: Folate biosynthesis
Organism: Hoeflea olei JC234
3 reactions and 3 genes.
The model file names no subsystems; reactions are grouped by the subsystem or pathway that their identifiers have in BiGG, VMH, KEGG or MetaCyc, so a group may be only a fragment of its pathway.

1. Dihydroneopterin aldolase
   Dihydroneopterin => Glycolaldehyde + 2 Amino 4 hydroxy 6 hydroxymethyl 7 8 dihydropteridine  (cytosol)
   Genes: WP_066178520.1 or WP_066178523.1

2. Dihydropteroate synthase
   4-Aminobenzoate + 2 Amino 4 hydroxy 6 hydroxymethyl 7 8 dihydropteridine => Dihydropteroate + H2O  (cytosol)
   Genes: WP_066178518.1

3. PABB, EC 2.6.1.85
   Chorismate + Ammonium => 4-amino-4-deoxychorismate + H2O  (cytosol)

Genes: WP_066178520.1, WP_066178523.1, WP_066178518.1